Quorum sensing - Staphylococcus aureus subsp. aureus VC40
KEGG pathway suv02024
Organism: Staphylococcus aureus subsp. aureus VC40 (Prokaryotes > Bacteria > Bacilli > Staphylococcus)
Genes are placed on KEGG's reference pathway by orthology. The organism may not use every step.
Class: Cellular Processes > Cellular community - prokaryotes

[Interactions and regulation (reference wiring, genes placed by orthology)]
* SAVC_09545 [luxS] is linked to R-THMF (relation type not given).

[Genes]
* SAVC_09545: S-ribosylhomocysteinase [K07173; EC 4.4.1.21]
* SAVC_05715: hfq protein, putative [K03666]
* SAVC_06085: anthranilate synthase component I [K01657; EC 4.1.3.27]
* SAVC_06090: anthranilate synthase component II [K01658; EC 4.1.3.27]
* SAVC_09280: DNA-binding response regulator KdpE [K07667]
* SAVC_00910: acyl-CoA synthetase FadE [K01897; EC 6.2.1.3]
* SAVC_08060: diaminohydroxyphosphoribosylaminopyrimidine deaminase [K11752; EC 3.5.4.26, 1.1.1.193]
* SAVC_02730: hypothetical protein [K09936]
* SAVC_09065: accessory gene regulator protein
* SAVC_09060: accessory gene regulator protein
* SAVC_09070: accessory gene regulator protein
